Retinol metabolism in Methylobacterium radiotolerans (strain ATCC 27329 / DSM 1819 / JCM 2831)
Subsystem of Path2Models BMID000000140767, a genome-scale metabolic model of Methylobacterium radiotolerans (strain ATCC 27329 / DSM 1819 / JCM 2831). It holds 3 reactions and 4 genes.
The model assigns no subsystems; reactions are grouped by the KEGG pathway of their KEGG reaction, so a group may be only a fragment of its pathway. Arrows are two-way because the pipeline did not curate directions.

1. retinol:NAD+ oxidoreductase, EC 1.1.1.1, 1.1.1.105
   H(+) + NADH(2-) + retinal <-> all-trans-retinol + NAD(+)  (intracellular)
   Genes: MRAD2831_RS44945 [Mrad2831_2614]

2. retinol: NADP+ oxidoreductase, EC 1.1.1.-, 1.1.1.105, 1.1.1.300
   H(+) + retinal + NADPH <-> all-trans-retinol + NADP(+)  (intracellular)
   Genes: MRAD2831_RS44945 [Mrad2831_2614]

3. retinyl-palmitate palmitohydrolase, EC 3.1.1.-, 3.1.1.1, 3.1.1.13, 3.1.1.21, 3.1.1.3, 3.1.1.64
   H2O + all-trans-retinyl palmitate <-> H(+) + palmitate + all-trans-retinol  (intracellular)
   Genes: MetaCyc_GJB5_193_MONOMER or MetaCyc_GJB5_4992_MONOMER or MetaCyc_GJB5_5648_MONOMER